Cardiolipin Biosynthesis CL(i-12:0/i-15:0/21:0/a-25:0) (SMP0401363, PW412468)

Organism: Homo sapiens
Category: Metabolite Pathway / Metabolic

Summary:
Cardiolipin (CL) is an important component of the inner mitochondrial membrane where it constitutes about 20% of the total lipid composition. It is essential for the optimal function of numerous enzymes that are involved in mitochondrial energy metabolism (Wikipedia). Cardiolipin biosynthesis occurs mainly in the mitochondria, but there also exists an alternative synthesis route for CDP-diacylglycerol that takes place in the endoplasmic reticulum. This second route may supplement this pathway. All membrane-localized enzymes are coloured dark green in the image. First, dihydroxyacetone phosphate (or glycerone phosphate) from glycolysis is used by the cytosolic enzyme glycerol-3-phosphate dehydrogenase [NAD(+)] to synthesize sn-glycerol 3-phosphate. Second, the mitochondrial outer membrane enzyme glycerol-3-phosphate acyltransferase esterifies an acyl-group to the sn-1 position of sn-glycerol 3-phosphate to form 1-acyl-sn-glycerol 3-phosphate (lysophosphatidic acid or LPA). Third, the enzyme 1-acyl-sn-glycerol-3-phosphate acyltransferase converts LPA into phosphatidic acid (PA or 1,2-diacyl-sn-glycerol 3-phosphate) by esterifying an acyl-group to the sn-2 position of the glycerol backbone. PA is then transferred to the inner mitochondrial membrane to continue cardiolipin synthesis. Fourth, magnesium-dependent phosphatidate cytidylyltransferase catalyzes the conversion of PA into CDP-diacylglycerol. Fifth, CDP-diacylglycerol--glycerol-3-phosphate 3-phosphatidyltransferase synthesizes phosphatidylglycerophosphate (PGP). Sixth, phosphatidylglycerophosphatase and protein-tyrosine phosphatase dephosphorylates PGP to form phosphatidylglycerol (PG). Last, cardiolipin synthase catalyzes the synthesis of cardiolipin by transferring a phosphatidyl group from a second CDP-diacylglycerol to PG. It requires a divalent metal cation cofactor.

Proteins:
Glycerol-3-phosphate dehydrogenase [NAD(+)], cytoplasmic (GPD1, P21695); 1-Acyl-sn-glycerol-3-phosphate acyltransferase epsilon (AGPAT5, Q9NUQ2); Phosphatidate cytidylyltransferase 2 (CDS2, O95674); CDP-diacylglycerol--glycerol-3-phosphate 3-phosphatidyltransferase, mitochondrial (PGS1, Q32NB8); Phosphatidylglycerophosphatase and protein-tyrosine phosphatase 1 (PTPMT1, Q8WUK0); Cardiolipin synthase (CRLS1, Q9UJA2); Glycerol-3-phosphate acyltransferase

Genes in the diagram:
GPAM

Metabolites:
CDP-DG(i-12:0/i-15:0); Coenzyme A; Cytidine monophosphate; Cytidine triphosphate; Dihydroxyacetone phosphate; Glycerol 3-phosphate; Hydrogen Ion; Isododecanoyl-CoA; Isopentadecanoyl-CoA; LysoPA(i-12:0/0:0); NAD; NADH; PA(i-12:0/i-15:0); PG(16:0/16:0); PGP(i-12:0/i-15:0); Phosphate; Pyrophosphate; Water

Reactions among these elements:
1. Dihydroxyacetone phosphate + NADH => Glycerol 3-phosphate + NAD; catalyst: Glycerol-3-phosphate dehydrogenase [NAD(+)], cytoplasmic (GPD1)
2. Isododecanoyl-CoA + Glycerol 3-phosphate => Coenzyme A + LysoPA(i-12:0/0:0); catalyst: Glycerol-3-phosphate acyltransferase (GPAM)
3. LysoPA(i-12:0/0:0) + Isopentadecanoyl-CoA => PA(i-12:0/i-15:0) + Coenzyme A; catalyst: 1-Acyl-sn-glycerol-3-phosphate acyltransferase epsilon (AGPAT5)
4. Cytidine triphosphate + PA(i-12:0/i-15:0) => Pyrophosphate + CDP-DG(i-12:0/i-15:0); catalyst: Phosphatidate cytidylyltransferase 2 (CDS2)
5. CDP-DG(i-12:0/i-15:0) + Glycerol 3-phosphate => PGP(i-12:0/i-15:0) + Cytidine monophosphate; catalyst: CDP-diacylglycerol--glycerol-3-phosphate 3-phosphatidyltransferase, mitochondrial (PGS1)

References:
PMID 16678169, PMID 21173190, PMID 22409430, PMID 16460752, PMID 24549054, PMID 7772607, PMID 14702039, PMID 17974005